Reactions with no subsystem in Saccharomyces cerevisiae S288C (part 15 of 128)
Subsystem of modelSCE_Humantransferin (edkerk/pcSecYeastSpecies), a genome-scale metabolic model of Saccharomyces cerevisiae S288C. It holds 21260 reactions and 874 genes.

- H+ + phosphatidyl-L-serine (1-16:0, 2-16:1) -> carbon dioxide + phosphatidylethanolamine (1-16:0, 2-16:1) in the mitochondrial membrane. PS decarboxylase (1-16:0, 2-16:1), mitochondrial membrane, encoded by PSD1.
- H+ + phosphatidyl-L-serine (1-16:1, 2-16:1) -> carbon dioxide + phosphatidylethanolamine (1-16:1, 2-16:1) in the mitochondrial membrane. PS decarboxylase (1-16:1, 2-16:1), mitochondrial membrane, encoded by PSD1.
- H+ + phosphatidyl-L-serine (1-18:0, 2-16:1) -> carbon dioxide + phosphatidylethanolamine (1-18:0, 2-16:1) in the mitochondrial membrane. PS decarboxylase (1-18:0, 2-16:1), mitochondrial membrane, encoded by PSD1.
- H+ + phosphatidyl-L-serine (1-18:1, 2-16:1) -> carbon dioxide + phosphatidylethanolamine (1-18:1, 2-16:1) in the mitochondrial membrane. PS decarboxylase (1-18:1, 2-16:1), mitochondrial membrane, encoded by PSD1.
- H+ + phosphatidyl-L-serine (1-16:0, 2-18:1) -> carbon dioxide + phosphatidylethanolamine (1-16:0, 2-18:1) in the mitochondrial membrane. PS decarboxylase (1-16:0, 2-18:1), mitochondrial membrane, encoded by PSD1.
- H+ + phosphatidyl-L-serine (1-16:1, 2-18:1) -> carbon dioxide + phosphatidylethanolamine (1-16:1, 2-18:1) in the mitochondrial membrane. PS decarboxylase (1-16:1, 2-18:1), mitochondrial membrane, encoded by PSD1.
- H+ + phosphatidyl-L-serine (1-18:0, 2-18:1) -> carbon dioxide + phosphatidylethanolamine (1-18:0, 2-18:1) in the mitochondrial membrane. PS decarboxylase (1-18:0, 2-18:1), mitochondrial membrane, encoded by PSD1.
- H+ + phosphatidyl-L-serine (1-18:1, 2-18:1) -> carbon dioxide + phosphatidylethanolamine (1-18:1, 2-18:1) in the mitochondrial membrane. PS decarboxylase (1-18:1, 2-18:1), mitochondrial membrane, encoded by PSD1.
- phosphatidyl-L-serine (1-16:0, 2-16:1) + H+ -> carbon dioxide + phosphatidylethanolamine (1-16:0, 2-16:1) in the Golgi membrane. PS decarboxylase (1-16:0, 2-16:1), Golgi membrane, encoded by PSD2.
- H+ + phosphatidyl-L-serine (1-16:1, 2-16:1) -> carbon dioxide + phosphatidylethanolamine (1-16:1, 2-16:1) in the Golgi membrane. PS decarboxylase (1-16:1, 2-16:1), Golgi membrane, encoded by PSD2.
- H+ + phosphatidyl-L-serine (1-18:0, 2-16:1) -> carbon dioxide + phosphatidylethanolamine (1-18:0, 2-16:1) in the Golgi membrane. PS decarboxylase (1-18:0, 2-16:1), Golgi membrane, encoded by PSD2.
- H+ + phosphatidyl-L-serine (1-18:1, 2-16:1) -> carbon dioxide + phosphatidylethanolamine (1-18:1, 2-16:1) in the Golgi membrane. PS decarboxylase (1-18:1, 2-16:1), Golgi membrane, encoded by PSD2.
- H+ + phosphatidyl-L-serine (1-16:0, 2-18:1) -> carbon dioxide + phosphatidylethanolamine (1-16:0, 2-18:1) in the Golgi membrane. PS decarboxylase (1-16:0, 2-18:1), Golgi membrane, encoded by PSD2.
- H+ + phosphatidyl-L-serine (1-16:1, 2-18:1) -> carbon dioxide + phosphatidylethanolamine (1-16:1, 2-18:1) in the Golgi membrane. PS decarboxylase (1-16:1, 2-18:1), Golgi membrane, encoded by PSD2.
- H+ + phosphatidyl-L-serine (1-18:0, 2-18:1) -> carbon dioxide + phosphatidylethanolamine (1-18:0, 2-18:1) in the Golgi membrane. PS decarboxylase (1-18:0, 2-18:1), Golgi membrane, encoded by PSD2.
- H+ + phosphatidyl-L-serine (1-18:1, 2-18:1) -> carbon dioxide + phosphatidylethanolamine (1-18:1, 2-18:1) in the Golgi membrane. PS decarboxylase (1-18:1, 2-18:1), Golgi membrane, encoded by PSD2.
- phosphatidyl-L-serine (1-16:0, 2-16:1) + H+ -> carbon dioxide + phosphatidylethanolamine (1-16:0, 2-16:1) in the vacuolar membrane. PS decarboxylase (1-16:0, 2-16:1), vacuolar membrane, encoded by PSD2.
- H+ + phosphatidyl-L-serine (1-16:1, 2-16:1) -> carbon dioxide + phosphatidylethanolamine (1-16:1, 2-16:1) in the vacuolar membrane. PS decarboxylase (1-16:1, 2-16:1), vacuolar membrane, encoded by PSD2.
- H+ + phosphatidyl-L-serine (1-18:0, 2-16:1) -> carbon dioxide + phosphatidylethanolamine (1-18:0, 2-16:1) in the vacuolar membrane. PS decarboxylase (1-18:0, 2-16:1), vacuolar membrane, encoded by PSD2.
- H+ + phosphatidyl-L-serine (1-18:1, 2-16:1) -> carbon dioxide + phosphatidylethanolamine (1-18:1, 2-16:1) in the vacuolar membrane. PS decarboxylase (1-18:1, 2-16:1), vacuolar membrane, encoded by PSD2.
- H+ + phosphatidyl-L-serine (1-16:0, 2-18:1) -> carbon dioxide + phosphatidylethanolamine (1-16:0, 2-18:1) in the vacuolar membrane. PS decarboxylase (1-16:0, 2-18:1), vacuolar membrane, encoded by PSD2.
- H+ + phosphatidyl-L-serine (1-16:1, 2-18:1) -> carbon dioxide + phosphatidylethanolamine (1-16:1, 2-18:1) in the vacuolar membrane. PS decarboxylase (1-16:1, 2-18:1), vacuolar membrane, encoded by PSD2.
- H+ + phosphatidyl-L-serine (1-18:0, 2-18:1) -> carbon dioxide + phosphatidylethanolamine (1-18:0, 2-18:1) in the vacuolar membrane. PS decarboxylase (1-18:0, 2-18:1), vacuolar membrane, encoded by PSD2.
- H+ + phosphatidyl-L-serine (1-18:1, 2-18:1) -> carbon dioxide + phosphatidylethanolamine (1-18:1, 2-18:1) in the vacuolar membrane. PS decarboxylase (1-18:1, 2-18:1), vacuolar membrane, encoded by PSD2.
- 1-phosphatidyl-1D-myo-inositol (1-16:0, 2-16:1) + ATP -> H+ + ADP + 1-phosphatidyl-1D-myo-inositol 4-phosphate (1-16:0, 2-16:1) in the vacuolar membrane. phosphatidylinositol 4-kinase (1-16:0, 2-16:1), vacuolar membrane, encoded by LSB6.
- ATP + 1-phosphatidyl-1D-myo-inositol (1-16:1, 2-16:1) -> H+ + ADP + 1-phosphatidyl-1D-myo-inositol 4-phosphate (1-16:1, 2-16:1) in the vacuolar membrane. phosphatidylinositol 4-kinase (1-16:1, 2-16:1), vacuolar membrane, encoded by LSB6.
- ATP + 1-phosphatidyl-1D-myo-inositol (1-18:0, 2-16:1) -> H+ + ADP + 1-phosphatidyl-1D-myo-inositol 4-phosphate (1-18:0, 2-16:1) in the vacuolar membrane. phosphatidylinositol 4-kinase (1-18:0, 2-16:1), vacuolar membrane, encoded by LSB6.
- ATP + 1-phosphatidyl-1D-myo-inositol (1-18:1, 2-16:1) -> H+ + ADP + 1-phosphatidyl-1D-myo-inositol 4-phosphate (1-18:1, 2-16:1) in the vacuolar membrane. phosphatidylinositol 4-kinase (1-18:1, 2-16:1), vacuolar membrane, encoded by LSB6.
- ATP + 1-phosphatidyl-1D-myo-inositol (1-16:0, 2-18:1) -> H+ + ADP + 1-phosphatidyl-1D-myo-inositol 4-phosphate (1-16:0, 2-18:1) in the vacuolar membrane. phosphatidylinositol 4-kinase (1-16:0, 2-18:1), vacuolar membrane, encoded by LSB6.
- ATP + 1-phosphatidyl-1D-myo-inositol (1-16:1, 2-18:1) -> H+ + ADP + 1-phosphatidyl-1D-myo-inositol 4-phosphate (1-16:1, 2-18:1) in the vacuolar membrane. phosphatidylinositol 4-kinase (1-16:1, 2-18:1), vacuolar membrane, encoded by LSB6.
- ATP + 1-phosphatidyl-1D-myo-inositol (1-18:0, 2-18:1) -> H+ + ADP + 1-phosphatidyl-1D-myo-inositol 4-phosphate (1-18:0, 2-18:1) in the vacuolar membrane. phosphatidylinositol 4-kinase (1-18:0, 2-18:1), vacuolar membrane, encoded by LSB6.
- ATP + 1-phosphatidyl-1D-myo-inositol (1-18:1, 2-18:1) -> H+ + ADP + 1-phosphatidyl-1D-myo-inositol 4-phosphate (1-18:1, 2-18:1) in the vacuolar membrane. phosphatidylinositol 4-kinase (1-18:1, 2-18:1), vacuolar membrane, encoded by LSB6.
- ATP + 1-phosphatidyl-1D-myo-inositol (1-16:0, 2-16:1) -> H+ + ADP + 1-phosphatidyl-1D-myo-inositol 4-phosphate (1-16:0, 2-16:1) in the nucleus. phosphatidylinositol 4-kinase (1-16:0, 2-16:1), nucleus, encoded by PIK1.
- ATP + 1-phosphatidyl-1D-myo-inositol 4-phosphate (1-16:0, 2-16:1) -> H+ + ADP + 1-phosphatidyl-1D-myo-inositol 4,5-bisphosphate (1-16:0, 2-16:1) in the nucleus. PI 4-P 5-kinase (1-16:0, 2-16:1), nucleus, encoded by MSS4.
- H2O + 1-phosphatidyl-1D-myo-inositol 4,5-bisphosphate (1-16:0, 2-16:1) -> H+ + 1D-myo-inositol 1,4,5-trisphosphate + diglyceride (1-16:0, 2-16:1) in the nucleus. PI 4,5-P2 phospholipase C (1-16:0, 2-16:1), nucleus, encoded by PLC1.
- ATP + H+ + 1D-myo-inositol 1,4,5-trisphosphate -> ADP + 1D-myo-inositol 1,4,5,6-tetrakisphosphate in the nucleus. inositol-1,4,5-triphosphate 6-kinase, nucleus, encoded by ARG82.
- ATP + H+ + 1D-myo-inositol 1,4,5,6-tetrakisphosphate -> ADP + myo-inositol 1,3,4,5,6-pentakisphosphate in the nucleus. inositol-1,4,5,6- tetrakisphosphate 3-kinase, nucleus, encoded by ARG82.
- ATP + H+ + myo-inositol 1,3,4,5,6-pentakisphosphate -> ADP + myo-inositol hexakisphosphate in the nucleus. inositol-1,3,4,5,6-pentakisphosphate 2-kinase, encoded by IPK1.
- ATP + H+ + 1D-myo-inositol 1,4,5-trisphosphate -> ADP + 1D-myo-inositol 1,3,4,5-tetrakisphosphate in the nucleus. inositol-1,4,5-trisphosphate 3-kinase, nucleus, encoded by ARG82.
- ATP + H+ + 1D-myo-inositol 1,3,4,5-tetrakisphosphate -> ADP + myo-inositol 1,3,4,5,6-pentakisphosphate in the nucleus. inositol-1,3,4,5-triphosphate 6-kinase, nucleus, encoded by ARG82.
- ATP + 1-phosphatidyl-1D-myo-inositol (1-16:1, 2-16:1) -> H+ + ADP + 1-phosphatidyl-1D-myo-inositol 4-phosphate (1-16:1, 2-16:1) in the nucleus. phosphatidylinositol 4-kinase (1-16:1, 2-16:1), nucleus, encoded by PIK1.
- ATP + 1-phosphatidyl-1D-myo-inositol 4-phosphate (1-16:1, 2-16:1) -> H+ + ADP + 1-phosphatidyl-1D-myo-inositol 4,5-bisphosphate (1-16:1, 2-16:1) in the nucleus. PI 4-P 5-kinase (1-16:1, 2-16:1), nucleus, encoded by MSS4.
- H2O + 1-phosphatidyl-1D-myo-inositol 4,5-bisphosphate (1-16:1, 2-16:1) -> H+ + 1D-myo-inositol 1,4,5-trisphosphate + diglyceride (1-16:1, 2-16:1) in the nucleus. PI 4,5-P2 phospholipase C (1-16:1, 2-16:1), nucleus, encoded by PLC1.
- ATP + 1-phosphatidyl-1D-myo-inositol (1-18:0, 2-16:1) -> H+ + ADP + 1-phosphatidyl-1D-myo-inositol 4-phosphate (1-18:0, 2-16:1) in the nucleus. phosphatidylinositol 4-kinase (1-18:0, 2-16:1), nucleus, encoded by PIK1.
- ATP + 1-phosphatidyl-1D-myo-inositol 4-phosphate (1-18:0, 2-16:1) -> H+ + ADP + 1-phosphatidyl-1D-myo-inositol 4,5-bisphosphate (1-18:0, 2-16:1) in the nucleus. PI 4-P 5-kinase (1-18:0, 2-16:1), nucleus, encoded by MSS4.
- H2O + 1-phosphatidyl-1D-myo-inositol 4,5-bisphosphate (1-18:0, 2-16:1) -> H+ + 1D-myo-inositol 1,4,5-trisphosphate + diglyceride (1-18:0, 2-16:1) in the nucleus. PI 4,5-P2 phospholipase C (1-18:0, 2-16:1), nucleus, encoded by PLC1.
- ATP + 1-phosphatidyl-1D-myo-inositol (1-18:1, 2-16:1) -> H+ + ADP + 1-phosphatidyl-1D-myo-inositol 4-phosphate (1-18:1, 2-16:1) in the nucleus. phosphatidylinositol 4-kinase (1-18:1, 2-16:1), nucleus, encoded by PIK1.
- ATP + 1-phosphatidyl-1D-myo-inositol 4-phosphate (1-18:1, 2-16:1) -> H+ + ADP + 1-phosphatidyl-1D-myo-inositol 4,5-bisphosphate (1-18:1, 2-16:1) in the nucleus. PI 4-P 5-kinase (1-18:1, 2-16:1), nucleus, encoded by MSS4.
- H2O + 1-phosphatidyl-1D-myo-inositol 4,5-bisphosphate (1-18:1, 2-16:1) -> H+ + 1D-myo-inositol 1,4,5-trisphosphate + diglyceride (1-18:1, 2-16:1) in the nucleus. PI 4,5-P2 phospholipase C (1-18:1, 2-16:1), nucleus, encoded by PLC1.
- ATP + 1-phosphatidyl-1D-myo-inositol (1-16:0, 2-18:1) -> H+ + ADP + 1-phosphatidyl-1D-myo-inositol 4-phosphate (1-16:0, 2-18:1) in the nucleus. phosphatidylinositol 4-kinase (1-16:0, 2-18:1), nucleus, encoded by PIK1.
- ATP + 1-phosphatidyl-1D-myo-inositol 4-phosphate (1-16:0, 2-18:1) -> H+ + ADP + 1-phosphatidyl-1D-myo-inositol 4,5-bisphosphate (1-16:0, 2-18:1) in the nucleus. PI 4-P 5-kinase (1-16:0, 2-18:1), nucleus, encoded by MSS4.
- H2O + 1-phosphatidyl-1D-myo-inositol 4,5-bisphosphate (1-16:0, 2-18:1) -> H+ + 1D-myo-inositol 1,4,5-trisphosphate + diglyceride (1-16:0, 2-18:1) in the nucleus. PI 4,5-P2 phospholipase C (1-16:0, 2-18:1), nucleus, encoded by PLC1.
- ATP + 1-phosphatidyl-1D-myo-inositol (1-16:1, 2-18:1) -> H+ + ADP + 1-phosphatidyl-1D-myo-inositol 4-phosphate (1-16:1, 2-18:1) in the nucleus. phosphatidylinositol 4-kinase (1-16:1, 2-18:1), nucleus, encoded by PIK1.
- ATP + 1-phosphatidyl-1D-myo-inositol 4-phosphate (1-16:1, 2-18:1) -> H+ + ADP + 1-phosphatidyl-1D-myo-inositol 4,5-bisphosphate (1-16:1, 2-18:1) in the nucleus. PI 4-P 5-kinase (1-16:1, 2-18:1), nucleus, encoded by MSS4.
- H2O + 1-phosphatidyl-1D-myo-inositol 4,5-bisphosphate (1-16:1, 2-18:1) -> H+ + 1D-myo-inositol 1,4,5-trisphosphate + diglyceride (1-16:1, 2-18:1) in the nucleus. PI 4,5-P2 phospholipase C (1-16:1, 2-18:1), nucleus, encoded by PLC1.
- ATP + 1-phosphatidyl-1D-myo-inositol (1-18:0, 2-18:1) -> H+ + ADP + 1-phosphatidyl-1D-myo-inositol 4-phosphate (1-18:0, 2-18:1) in the nucleus. phosphatidylinositol 4-kinase (1-18:0, 2-18:1), nucleus, encoded by PIK1.
- ATP + 1-phosphatidyl-1D-myo-inositol 4-phosphate (1-18:0, 2-18:1) -> H+ + ADP + 1-phosphatidyl-1D-myo-inositol 4,5-bisphosphate (1-18:0, 2-18:1) in the nucleus. PI 4-P 5-kinase (1-18:0, 2-18:1), nucleus, encoded by MSS4.
- H2O + 1-phosphatidyl-1D-myo-inositol 4,5-bisphosphate (1-18:0, 2-18:1) -> H+ + 1D-myo-inositol 1,4,5-trisphosphate + diglyceride (1-18:0, 2-18:1) in the nucleus. PI 4,5-P2 phospholipase C (1-18:0, 2-18:1), nucleus, encoded by PLC1.
- ATP + 1-phosphatidyl-1D-myo-inositol (1-18:1, 2-18:1) -> H+ + ADP + 1-phosphatidyl-1D-myo-inositol 4-phosphate (1-18:1, 2-18:1) in the nucleus. phosphatidylinositol 4-kinase (1-18:1, 2-18:1), nucleus, encoded by PIK1.
- ATP + 1-phosphatidyl-1D-myo-inositol 4-phosphate (1-18:1, 2-18:1) -> H+ + ADP + 1-phosphatidyl-1D-myo-inositol 4,5-bisphosphate (1-18:1, 2-18:1) in the nucleus. PI 4-P 5-kinase (1-18:1, 2-18:1), nucleus, encoded by MSS4.
- H2O + 1-phosphatidyl-1D-myo-inositol 4,5-bisphosphate (1-18:1, 2-18:1) -> H+ + 1D-myo-inositol 1,4,5-trisphosphate + diglyceride (1-18:1, 2-18:1) in the nucleus. PI 4,5-P2 phospholipase C (1-18:1, 2-18:1), nucleus, encoded by PLC1.
- 1-phosphatidyl-1D-myo-inositol (1-16:0, 2-16:1) + ATP -> H+ + ADP + 1-phosphatidyl-1D-myo-inositol 3-phosphate (1-16:0, 2-16:1) in the vacuolar membrane. phosphatidylinositol 3-kinase (1-16:0, 2-16:1), vacuolar membrane, encoded by VPS15 and VPS34.
- ATP + 1-phosphatidyl-1D-myo-inositol 3-phosphate (1-16:0, 2-16:1) -> H+ + ADP + 1-phosphatidyl-1D-myo-inositol 3,5-bisphosphate (1-16:0, 2-16:1) in the vacuolar membrane. PI 3-P 5-kinase (1-16:0, 2-16:1), vacuolar membrane, encoded by FAB1.
- H2O + 1-phosphatidyl-1D-myo-inositol 3,5-bisphosphate (1-16:0, 2-16:1) -> phosphate + 1-phosphatidyl-1D-myo-inositol 3-phosphate (1-16:0, 2-16:1) in the vacuolar membrane. PI 3,5-P2 phosphatase (1-16:0, 2-16:1), vacuolar membrane, encoded by VAC14 and FIG4.
- ATP + 1-phosphatidyl-1D-myo-inositol (1-16:1, 2-16:1) -> H+ + ADP + 1-phosphatidyl-1D-myo-inositol 3-phosphate (1-16:1, 2-16:1) in the vacuolar membrane. phosphatidylinositol 3-kinase (1-16:1, 2-16:1), vacuolar membrane, encoded by VPS15 and VPS34.
- ATP + 1-phosphatidyl-1D-myo-inositol 3-phosphate (1-16:1, 2-16:1) -> H+ + ADP + 1-phosphatidyl-1D-myo-inositol 3,5-bisphosphate (1-16:1, 2-16:1) in the vacuolar membrane. PI 3-P 5-kinase (1-16:1, 2-16:1), vacuolar membrane, encoded by FAB1.
- H2O + 1-phosphatidyl-1D-myo-inositol 3,5-bisphosphate (1-16:1, 2-16:1) -> phosphate + 1-phosphatidyl-1D-myo-inositol 3-phosphate (1-16:1, 2-16:1) in the vacuolar membrane. PI 3,5-P2 phosphatase (1-16:1, 2-16:1), vacuolar membrane, encoded by VAC14 and FIG4.
- ATP + 1-phosphatidyl-1D-myo-inositol (1-18:0, 2-16:1) -> H+ + ADP + 1-phosphatidyl-1D-myo-inositol 3-phosphate (1-18:0, 2-16:1) in the vacuolar membrane. phosphatidylinositol 3-kinase (1-18:0, 2-16:1), vacuolar membrane, encoded by VPS15 and VPS34.
- ATP + 1-phosphatidyl-1D-myo-inositol 3-phosphate (1-18:0, 2-16:1) -> H+ + ADP + 1-phosphatidyl-1D-myo-inositol 3,5-bisphosphate (1-18:0, 2-16:1) in the vacuolar membrane. PI 3-P 5-kinase (1-18:0, 2-16:1), vacuolar membrane, encoded by FAB1.
- H2O + 1-phosphatidyl-1D-myo-inositol 3,5-bisphosphate (1-18:0, 2-16:1) -> phosphate + 1-phosphatidyl-1D-myo-inositol 3-phosphate (1-18:0, 2-16:1) in the vacuolar membrane. PI 3,5-P2 phosphatase (1-18:0, 2-16:1), vacuolar membrane, encoded by VAC14 and FIG4.
- ATP + 1-phosphatidyl-1D-myo-inositol (1-18:1, 2-16:1) -> H+ + ADP + 1-phosphatidyl-1D-myo-inositol 3-phosphate (1-18:1, 2-16:1) in the vacuolar membrane. phosphatidylinositol 3-kinase (1-18:1, 2-16:1), vacuolar membrane, encoded by VPS15 and VPS34.
- ATP + 1-phosphatidyl-1D-myo-inositol 3-phosphate (1-18:1, 2-16:1) -> H+ + ADP + 1-phosphatidyl-1D-myo-inositol 3,5-bisphosphate (1-18:1, 2-16:1) in the vacuolar membrane. PI 3-P 5-kinase (1-18:1, 2-16:1), vacuolar membrane, encoded by FAB1.
- H2O + 1-phosphatidyl-1D-myo-inositol 3,5-bisphosphate (1-18:1, 2-16:1) -> phosphate + 1-phosphatidyl-1D-myo-inositol 3-phosphate (1-18:1, 2-16:1) in the vacuolar membrane. PI 3,5-P2 phosphatase (1-18:1, 2-16:1), vacuolar membrane, encoded by VAC14 and FIG4.
- ATP + 1-phosphatidyl-1D-myo-inositol (1-16:0, 2-18:1) -> H+ + ADP + 1-phosphatidyl-1D-myo-inositol 3-phosphate (1-16:0, 2-18:1) in the vacuolar membrane. phosphatidylinositol 3-kinase (1-16:0, 2-18:1), vacuolar membrane, encoded by VPS15 and VPS34.
- ATP + 1-phosphatidyl-1D-myo-inositol 3-phosphate (1-16:0, 2-18:1) -> H+ + ADP + 1-phosphatidyl-1D-myo-inositol 3,5-bisphosphate (1-16:0, 2-18:1) in the vacuolar membrane. PI 3-P 5-kinase (1-16:0, 2-18:1), vacuolar membrane, encoded by FAB1.
- H2O + 1-phosphatidyl-1D-myo-inositol 3,5-bisphosphate (1-16:0, 2-18:1) -> phosphate + 1-phosphatidyl-1D-myo-inositol 3-phosphate (1-16:0, 2-18:1) in the vacuolar membrane. PI 3,5-P2 phosphatase (1-16:0, 2-18:1), vacuolar membrane, encoded by VAC14 and FIG4.
- ATP + 1-phosphatidyl-1D-myo-inositol (1-16:1, 2-18:1) -> H+ + ADP + 1-phosphatidyl-1D-myo-inositol 3-phosphate (1-16:1, 2-18:1) in the vacuolar membrane. phosphatidylinositol 3-kinase (1-16:1, 2-18:1), vacuolar membrane, encoded by VPS15 and VPS34.
- ATP + 1-phosphatidyl-1D-myo-inositol 3-phosphate (1-16:1, 2-18:1) -> H+ + ADP + 1-phosphatidyl-1D-myo-inositol 3,5-bisphosphate (1-16:1, 2-18:1) in the vacuolar membrane. PI 3-P 5-kinase (1-16:1, 2-18:1), vacuolar membrane, encoded by FAB1.
- H2O + 1-phosphatidyl-1D-myo-inositol 3,5-bisphosphate (1-16:1, 2-18:1) -> phosphate + 1-phosphatidyl-1D-myo-inositol 3-phosphate (1-16:1, 2-18:1) in the vacuolar membrane. PI 3,5-P2 phosphatase (1-16:1, 2-18:1), vacuolar membrane, encoded by VAC14 and FIG4.
- ATP + 1-phosphatidyl-1D-myo-inositol (1-18:0, 2-18:1) -> H+ + ADP + 1-phosphatidyl-1D-myo-inositol 3-phosphate (1-18:0, 2-18:1) in the vacuolar membrane. phosphatidylinositol 3-kinase (1-18:0, 2-18:1), vacuolar membrane, encoded by VPS15 and VPS34.
- ATP + 1-phosphatidyl-1D-myo-inositol 3-phosphate (1-18:0, 2-18:1) -> H+ + ADP + 1-phosphatidyl-1D-myo-inositol 3,5-bisphosphate (1-18:0, 2-18:1) in the vacuolar membrane. PI 3-P 5-kinase (1-18:0, 2-18:1), vacuolar membrane, encoded by FAB1.
- H2O + 1-phosphatidyl-1D-myo-inositol 3,5-bisphosphate (1-18:0, 2-18:1) -> phosphate + 1-phosphatidyl-1D-myo-inositol 3-phosphate (1-18:0, 2-18:1) in the vacuolar membrane. PI 3,5-P2 phosphatase (1-18:0, 2-18:1), vacuolar membrane, encoded by VAC14 and FIG4.
- ATP + 1-phosphatidyl-1D-myo-inositol (1-18:1, 2-18:1) -> H+ + ADP + 1-phosphatidyl-1D-myo-inositol 3-phosphate (1-18:1, 2-18:1) in the vacuolar membrane. phosphatidylinositol 3-kinase (1-18:1, 2-18:1), vacuolar membrane, encoded by VPS15 and VPS34.
- ATP + 1-phosphatidyl-1D-myo-inositol 3-phosphate (1-18:1, 2-18:1) -> H+ + ADP + 1-phosphatidyl-1D-myo-inositol 3,5-bisphosphate (1-18:1, 2-18:1) in the vacuolar membrane. PI 3-P 5-kinase (1-18:1, 2-18:1), vacuolar membrane, encoded by FAB1.
- H2O + 1-phosphatidyl-1D-myo-inositol 3,5-bisphosphate (1-18:1, 2-18:1) -> phosphate + 1-phosphatidyl-1D-myo-inositol 3-phosphate (1-18:1, 2-18:1) in the vacuolar membrane. PI 3,5-P2 phosphatase (1-18:1, 2-18:1), vacuolar membrane, encoded by VAC14 and FIG4.
- phosphatidylcholine (1-16:0, 2-16:1) + H2O -> H+ + 1-acylglycerophosphocholine (16:0) + palmitoleate in the cell envelope. PC phospholipase B (1-16:0, 2-16:1), cell envelope, encoded by PLB1.
- H2O + 1-acylglycerophosphocholine (16:0) -> H+ + sn-glycero-3-phosphocholine + palmitate in the cell envelope. LPC phospholipase B (16:0), cell envelope, encoded by PLB1.
- H2O + phosphatidylcholine (1-16:1, 2-16:1) -> H+ + palmitoleate + 1-acylglycerophosphocholine (16:1) in the cell envelope. PC phospholipase B (1-16:1, 2-16:1), cell envelope, encoded by PLB1.
- H2O + 1-acylglycerophosphocholine (16:1) -> H+ + palmitoleate + sn-glycero-3-phosphocholine in the cell envelope. LPC phospholipase B (16:1), cell envelope, encoded by PLB1.
- H2O + phosphatidylcholine (1-18:0, 2-16:1) -> H+ + palmitoleate + 1-acylglycerophosphocholine (18:0) in the cell envelope. PC phospholipase B (1-18:0, 2-16:1), cell envelope, encoded by PLB1.
- H2O + 1-acylglycerophosphocholine (18:0) -> H+ + sn-glycero-3-phosphocholine + stearate in the cell envelope. LPC phospholipase B (18:0), cell envelope, encoded by PLB1.
- H2O + phosphatidylcholine (1-18:1, 2-16:1) -> H+ + palmitoleate + 1-acylglycerophosphocholine (18:1) in the cell envelope. PC phospholipase B (1-18:1, 2-16:1), cell envelope, encoded by PLB1.
- H2O + 1-acylglycerophosphocholine (18:1) -> H+ + oleate + sn-glycero-3-phosphocholine in the cell envelope. LPC phospholipase B (18:1), cell envelope, encoded by PLB1.
- H2O + phosphatidylcholine (1-16:0, 2-18:1) -> H+ + 1-acylglycerophosphocholine (16:0) + oleate in the cell envelope. PC phospholipase B (1-16:0, 2-18:1), cell envelope, encoded by PLB1.
- H2O + phosphatidylcholine (1-16:1, 2-18:1) -> H+ + 1-acylglycerophosphocholine (16:1) + oleate in the cell envelope. PC phospholipase B (1-16:1, 2-18:1), cell envelope, encoded by PLB1.
- H2O + phosphatidylcholine (1-18:0, 2-18:1) -> H+ + 1-acylglycerophosphocholine (18:0) + oleate in the cell envelope. PC phospholipase B (1-18:0, 2-18:1), cell envelope, encoded by PLB1.
- H2O + phosphatidylcholine (1-18:1, 2-18:1) -> H+ + 1-acylglycerophosphocholine (18:1) + oleate in the cell envelope. PC phospholipase B (1-18:1, 2-18:1), cell envelope, encoded by PLB1.
- H2O + phosphatidylethanolamine (1-16:0, 2-16:1) -> H+ + palmitoleate + 1-acylglycerophosphoethanolamine (16:0) in the cell envelope. PE phospholipase B (1-16:0, 2-16:1), cell envelope, encoded by PLB2.
- H2O + 1-acylglycerophosphoethanolamine (16:0) -> H+ + palmitate + sn-glycero-3-phosphoethanolamine in the cell envelope. LPE phospholipase B (16:0), cell envelope, encoded by PLB2.
- H2O + 1-acylglycerophosphoethanolamine (16:0) -> H+ + palmitate + sn-glycero-3-phosphoethanolamine in the cell envelope. LPE phospholipase B (16:0), cell envelope, encoded by PLB1.
- H2O + phosphatidylethanolamine (1-16:0, 2-16:1) -> H+ + palmitoleate + 1-acylglycerophosphoethanolamine (16:0) in the cell envelope. PE phospholipase B (1-16:0, 2-16:1), cell envelope, encoded by PLB1.
- H2O + phosphatidylethanolamine (1-16:1, 2-16:1) -> H+ + palmitoleate + 1-acylglycerophosphoethanolamine (16:1) in the cell envelope. PE phospholipase B (1-16:1, 2-16:1), cell envelope, encoded by PLB2.
- H2O + 1-acylglycerophosphoethanolamine (16:1) -> H+ + palmitoleate + sn-glycero-3-phosphoethanolamine in the cell envelope. LPE phospholipase B (16:1), cell envelope, encoded by PLB2.
- H2O + 1-acylglycerophosphoethanolamine (16:1) -> H+ + palmitoleate + sn-glycero-3-phosphoethanolamine in the cell envelope. LPE phospholipase B (16:1), cell envelope, encoded by PLB1.
- H2O + phosphatidylethanolamine (1-16:1, 2-16:1) -> H+ + palmitoleate + 1-acylglycerophosphoethanolamine (16:1) in the cell envelope. PE phospholipase B (1-16:1, 2-16:1), cell envelope, encoded by PLB1.
- H2O + phosphatidylethanolamine (1-18:0, 2-16:1) -> H+ + palmitoleate + 1-acylglycerophosphoethanolamine (18:0) in the cell envelope. PE phospholipase B (1-18:0, 2-16:1), cell envelope, encoded by PLB2.
- H2O + 1-acylglycerophosphoethanolamine (18:0) -> H+ + stearate + sn-glycero-3-phosphoethanolamine in the cell envelope. LPE phospholipase B (18:0), cell envelope, encoded by PLB2.
- H2O + 1-acylglycerophosphoethanolamine (18:0) -> H+ + stearate + sn-glycero-3-phosphoethanolamine in the cell envelope. LPE phospholipase B (18:0), cell envelope, encoded by PLB1.
- H2O + phosphatidylethanolamine (1-18:0, 2-16:1) -> H+ + palmitoleate + 1-acylglycerophosphoethanolamine (18:0) in the cell envelope. PE phospholipase B (1-18:0, 2-16:1), cell envelope, encoded by PLB1.
- H2O + phosphatidylethanolamine (1-18:1, 2-16:1) -> H+ + palmitoleate + 1-acylglycerophosphoethanolamine (18:1) in the cell envelope. PE phospholipase B (1-18:1, 2-16:1), cell envelope, encoded by PLB2.
- H2O + 1-acylglycerophosphoethanolamine (18:1) -> H+ + oleate + sn-glycero-3-phosphoethanolamine in the cell envelope. LPE phospholipase B (18:1), cell envelope, encoded by PLB2.
- H2O + 1-acylglycerophosphoethanolamine (18:1) -> H+ + oleate + sn-glycero-3-phosphoethanolamine in the cell envelope. LPE phospholipase B (18:1), cell envelope, encoded by PLB1.
- H2O + phosphatidylethanolamine (1-18:1, 2-16:1) -> H+ + palmitoleate + 1-acylglycerophosphoethanolamine (18:1) in the cell envelope. PE phospholipase B (1-18:1, 2-16:1), cell envelope, encoded by PLB1.
- H2O + phosphatidylethanolamine (1-16:0, 2-18:1) -> H+ + oleate + 1-acylglycerophosphoethanolamine (16:0) in the cell envelope. PE phospholipase B (1-16:0, 2-18:1), cell envelope, encoded by PLB2.
- H2O + phosphatidylethanolamine (1-16:0, 2-18:1) -> H+ + oleate + 1-acylglycerophosphoethanolamine (16:0) in the cell envelope. PE phospholipase B (1-16:0, 2-18:1), cell envelope, encoded by PLB1.
- H2O + phosphatidylethanolamine (1-16:1, 2-18:1) -> H+ + oleate + 1-acylglycerophosphoethanolamine (16:1) in the cell envelope. PE phospholipase B (1-16:1, 2-18:1), cell envelope, encoded by PLB2.
- H2O + phosphatidylethanolamine (1-16:1, 2-18:1) -> H+ + oleate + 1-acylglycerophosphoethanolamine (16:1) in the cell envelope. PE phospholipase B (1-16:1, 2-18:1), cell envelope, encoded by PLB1.
- H2O + phosphatidylethanolamine (1-18:0, 2-18:1) -> H+ + oleate + 1-acylglycerophosphoethanolamine (18:0) in the cell envelope. PE phospholipase B (1-18:0, 2-18:1), cell envelope, encoded by PLB2.
- H2O + phosphatidylethanolamine (1-18:0, 2-18:1) -> H+ + oleate + 1-acylglycerophosphoethanolamine (18:0) in the cell envelope. PE phospholipase B (1-18:0, 2-18:1), cell envelope, encoded by PLB1.
- H2O + phosphatidylethanolamine (1-18:1, 2-18:1) -> H+ + oleate + 1-acylglycerophosphoethanolamine (18:1) in the cell envelope. PE phospholipase B (1-18:1, 2-18:1), cell envelope, encoded by PLB2.
- H2O + phosphatidylethanolamine (1-18:1, 2-18:1) -> H+ + oleate + 1-acylglycerophosphoethanolamine (18:1) in the cell envelope. PE phospholipase B (1-18:1, 2-18:1), cell envelope, encoded by PLB1.
- H2O + phosphatidyl-L-serine (1-16:0, 2-16:1) -> H+ + palmitoleate + 1-acylglycerophosphoserine (16:0) in the cell envelope. PS phospholipase B (1-16:0, 2-16:1), cell envelope, encoded by PLB2.
- H2O + 1-acylglycerophosphoserine (16:0) -> H+ + palmitate + sn-glycero-3-phosphoserine in the cell envelope. LPS phospholipase B (16:0), cell envelope, encoded by PLB2.
- H2O + 1-acylglycerophosphoserine (16:0) -> H+ + palmitate + sn-glycero-3-phosphoserine in the cell envelope. LPS phospholipase B (16:0), cell envelope, encoded by PLB3.
- H2O + phosphatidyl-L-serine (1-16:0, 2-16:1) -> H+ + palmitoleate + 1-acylglycerophosphoserine (16:0) in the cell envelope. PS phospholipase B (1-16:0, 2-16:1), cell envelope, encoded by PLB3.
- H2O + phosphatidyl-L-serine (1-16:1, 2-16:1) -> H+ + palmitoleate + 1-acylglycerophosphoserine (16:1) in the cell envelope. PS phospholipase B (1-16:1, 2-16:1), cell envelope, encoded by PLB2.
- H2O + 1-acylglycerophosphoserine (16:1) -> H+ + palmitoleate + sn-glycero-3-phosphoserine in the cell envelope. LPS phospholipase B (16:1), cell envelope, encoded by PLB2.
- H2O + 1-acylglycerophosphoserine (16:1) -> H+ + palmitoleate + sn-glycero-3-phosphoserine in the cell envelope. LPS phospholipase B (16:1), cell envelope, encoded by PLB3.
- H2O + phosphatidyl-L-serine (1-16:1, 2-16:1) -> H+ + palmitoleate + 1-acylglycerophosphoserine (16:1) in the cell envelope. PS phospholipase B (1-16:1, 2-16:1), cell envelope, encoded by PLB3.
- H2O + phosphatidyl-L-serine (1-18:0, 2-16:1) -> H+ + palmitoleate + 1-acylglycerophosphoserine (18:0) in the cell envelope. PS phospholipase B (1-18:0, 2-16:1), cell envelope, encoded by PLB2.
- H2O + 1-acylglycerophosphoserine (18:0) -> H+ + stearate + sn-glycero-3-phosphoserine in the cell envelope. LPS phospholipase B (18:0), cell envelope, encoded by PLB2.
- H2O + 1-acylglycerophosphoserine (18:0) -> H+ + stearate + sn-glycero-3-phosphoserine in the cell envelope. LPS phospholipase B (18:0), cell envelope, encoded by PLB3.
- H2O + phosphatidyl-L-serine (1-18:0, 2-16:1) -> H+ + palmitoleate + 1-acylglycerophosphoserine (18:0) in the cell envelope. PS phospholipase B (1-18:0, 2-16:1), cell envelope, encoded by PLB3.
- H2O + phosphatidyl-L-serine (1-18:1, 2-16:1) -> H+ + palmitoleate + 1-acylglycerophosphoserine (18:1) in the cell envelope. PS phospholipase B (1-18:1, 2-16:1), cell envelope, encoded by PLB2.
- H2O + 1-acylglycerophosphoserine (18:1) -> H+ + oleate + sn-glycero-3-phosphoserine in the cell envelope. LPS phospholipase B (18:1), cell envelope, encoded by PLB2.
- H2O + 1-acylglycerophosphoserine (18:1) -> H+ + oleate + sn-glycero-3-phosphoserine in the cell envelope. LPS phospholipase B (18:1), cell envelope, encoded by PLB3.
- H2O + phosphatidyl-L-serine (1-18:1, 2-16:1) -> H+ + palmitoleate + 1-acylglycerophosphoserine (18:1) in the cell envelope. PS phospholipase B (1-18:1, 2-16:1), cell envelope, encoded by PLB3.
- H2O + phosphatidyl-L-serine (1-16:0, 2-18:1) -> H+ + oleate + 1-acylglycerophosphoserine (16:0) in the cell envelope. PS phospholipase B (1-16:0, 2-18:1), cell envelope, encoded by PLB2.
- H2O + phosphatidyl-L-serine (1-16:0, 2-18:1) -> H+ + oleate + 1-acylglycerophosphoserine (16:0) in the cell envelope. PS phospholipase B (1-16:0, 2-18:1), cell envelope, encoded by PLB3.
- H2O + phosphatidyl-L-serine (1-16:1, 2-18:1) -> H+ + oleate + 1-acylglycerophosphoserine (16:1) in the cell envelope. PS phospholipase B (1-16:1, 2-18:1), cell envelope, encoded by PLB2.
- H2O + phosphatidyl-L-serine (1-16:1, 2-18:1) -> H+ + oleate + 1-acylglycerophosphoserine (16:1) in the cell envelope. PS phospholipase B (1-16:1, 2-18:1), cell envelope, encoded by PLB3.
- H2O + phosphatidyl-L-serine (1-18:0, 2-18:1) -> H+ + oleate + 1-acylglycerophosphoserine (18:0) in the cell envelope. PS phospholipase B (1-18:0, 2-18:1), cell envelope, encoded by PLB2.
- H2O + phosphatidyl-L-serine (1-18:0, 2-18:1) -> H+ + oleate + 1-acylglycerophosphoserine (18:0) in the cell envelope. PS phospholipase B (1-18:0, 2-18:1), cell envelope, encoded by PLB3.
- H2O + phosphatidyl-L-serine (1-18:1, 2-18:1) -> H+ + oleate + 1-acylglycerophosphoserine (18:1) in the cell envelope. PS phospholipase B (1-18:1, 2-18:1), cell envelope, encoded by PLB2.
- H2O + phosphatidyl-L-serine (1-18:1, 2-18:1) -> H+ + oleate + 1-acylglycerophosphoserine (18:1) in the cell envelope. PS phospholipase B (1-18:1, 2-18:1), cell envelope, encoded by PLB3.
- H2O + 1-phosphatidyl-1D-myo-inositol 4,5-bisphosphate (1-16:0, 2-16:1) -> H+ + diglyceride (1-16:0, 2-16:1) + 1D-myo-inositol 1,4,5-trisphosphate in the cytoplasm. PI 4,5-P2 phospholipase C (1-16:0, 2-16:1), cytoplasm, encoded by PLC1.
- H2O + 1-phosphatidyl-1D-myo-inositol 4,5-bisphosphate (1-16:1, 2-16:1) -> H+ + 1D-myo-inositol 1,4,5-trisphosphate + diglyceride (1-16:1, 2-16:1) in the cytoplasm. PI 4,5-P2 phospholipase C (1-16:1, 2-16:1), cytoplasm, encoded by PLC1.
- H2O + 1-phosphatidyl-1D-myo-inositol 4,5-bisphosphate (1-18:0, 2-16:1) -> H+ + 1D-myo-inositol 1,4,5-trisphosphate + diglyceride (1-18:0, 2-16:1) in the cytoplasm. PI 4,5-P2 phospholipase C (1-18:0, 2-16:1), cytoplasm, encoded by PLC1.
- H2O + 1-phosphatidyl-1D-myo-inositol 4,5-bisphosphate (1-18:1, 2-16:1) -> H+ + 1D-myo-inositol 1,4,5-trisphosphate + diglyceride (1-18:1, 2-16:1) in the cytoplasm. PI 4,5-P2 phospholipase C (1-18:1, 2-16:1), cytoplasm, encoded by PLC1.
- H2O + 1-phosphatidyl-1D-myo-inositol 4,5-bisphosphate (1-16:0, 2-18:1) -> H+ + 1D-myo-inositol 1,4,5-trisphosphate + diglyceride (1-16:0, 2-18:1) in the cytoplasm. PI 4,5-P2 phospholipase C (1-16:0, 2-18:1), cytoplasm, encoded by PLC1.
- H2O + 1-phosphatidyl-1D-myo-inositol 4,5-bisphosphate (1-16:1, 2-18:1) -> H+ + 1D-myo-inositol 1,4,5-trisphosphate + diglyceride (1-16:1, 2-18:1) in the cytoplasm. PI 4,5-P2 phospholipase C (1-16:1, 2-18:1), cytoplasm, encoded by PLC1.
- H2O + 1-phosphatidyl-1D-myo-inositol 4,5-bisphosphate (1-18:0, 2-18:1) -> H+ + 1D-myo-inositol 1,4,5-trisphosphate + diglyceride (1-18:0, 2-18:1) in the cytoplasm. PI 4,5-P2 phospholipase C (1-18:0, 2-18:1), cytoplasm, encoded by PLC1.
- H2O + 1-phosphatidyl-1D-myo-inositol 4,5-bisphosphate (1-18:1, 2-18:1) -> H+ + 1D-myo-inositol 1,4,5-trisphosphate + diglyceride (1-18:1, 2-18:1) in the cytoplasm. PI 4,5-P2 phospholipase C (1-18:1, 2-18:1), cytoplasm, encoded by PLC1.
- phosphatidylcholine (1-16:0, 2-16:1) + H2O -> choline + H+ + phosphatidate (1-16:0, 2-16:1) in the cell envelope. PC phospholipase D (1-16:0, 2-16:1), cell envelope, encoded by SPO14.
- H2O + phosphatidylcholine (1-16:1, 2-16:1) -> choline + H+ + phosphatidate (1-16:1, 2-16:1) in the cell envelope. PC phospholipase D (1-16:1, 2-16:1), cell envelope, encoded by SPO14.
- H2O + phosphatidylcholine (1-18:0, 2-16:1) -> choline + H+ + phosphatidate (1-18:0, 2-16:1) in the cell envelope. PC phospholipase D (1-18:0, 2-16:1), cell envelope, encoded by SPO14.
- H2O + phosphatidylcholine (1-18:1, 2-16:1) -> choline + H+ + phosphatidate (1-18:1, 2-16:1) in the cell envelope. PC phospholipase D (1-18:1, 2-16:1), cell envelope, encoded by SPO14.
- H2O + phosphatidylcholine (1-16:0, 2-18:1) -> choline + H+ + phosphatidate (1-16:0, 2-18:1) in the cell envelope. PC phospholipase D (1-16:0, 2-18:1), cell envelope, encoded by SPO14.
- H2O + phosphatidylcholine (1-16:1, 2-18:1) -> choline + H+ + phosphatidate (1-16:1, 2-18:1) in the cell envelope. PC phospholipase D (1-16:1, 2-18:1), cell envelope, encoded by SPO14.
- H2O + phosphatidylcholine (1-18:0, 2-18:1) -> choline + H+ + phosphatidate (1-18:0, 2-18:1) in the cell envelope. PC phospholipase D (1-18:0, 2-18:1), cell envelope, encoded by SPO14.
- H2O + phosphatidylcholine (1-18:1, 2-18:1) -> choline + H+ + phosphatidate (1-18:1, 2-18:1) in the cell envelope. PC phospholipase D (1-18:1, 2-18:1), cell envelope, encoded by SPO14.
- H2O + 1-phosphatidyl-1D-myo-inositol 3-phosphate (1-16:0, 2-16:1) -> phosphate + 1-phosphatidyl-1D-myo-inositol (1-16:0, 2-16:1) in the endoplasmic reticulum membrane. PI 3-P phosphatase (1-16:0, 2-16:1), ER membrane, encoded by SAC1.
- H2O + 1-phosphatidyl-1D-myo-inositol 3-phosphate (1-16:1, 2-16:1) -> phosphate + 1-phosphatidyl-1D-myo-inositol (1-16:1, 2-16:1) in the endoplasmic reticulum membrane. PI 3-P phosphatase (1-16:1, 2-16:1), ER membrane, encoded by SAC1.
- H2O + 1-phosphatidyl-1D-myo-inositol 3-phosphate (1-18:0, 2-16:1) -> phosphate + 1-phosphatidyl-1D-myo-inositol (1-18:0, 2-16:1) in the endoplasmic reticulum membrane. PI 3-P phosphatase (1-18:0, 2-16:1), ER membrane, encoded by SAC1.
- coenzyme A + 1-phosphatidyl-1D-myo-inositol (1-18:0, 2-16:1) -> stearoyl-CoA + sn-2-acyl-1-lysophosphatidylinositol (16:1) in the endoplasmic reticulum membrane. lysoPI acyltransferase (1-18:0, 2-16:1), ER membrane, encoded by CST26.
- malonyl-CoA + H+ + stearoyl-CoA -> coenzyme A + carbon dioxide + 3-oxoicosanoyl-CoA in the endoplasmic reticulum membrane. elongase II or III (3-oxoicosanoyl-CoA), encoded by ELO2.
- H+ + 3-oxoicosanoyl-CoA + NADPH -> NADP(+) + 3-hydroxyicosanoyl-CoA in the endoplasmic reticulum membrane. B-ketoacyl-CoA reductase (3-hydroxyicosanoyl-CoA), encoded by IFA38.
- 3-hydroxyicosanoyl-CoA -> H2O + trans-icos-2-enoyl-CoA in the endoplasmic reticulum membrane. B-hydroxyacyl-CoA dehydratase (trans-icos-2-enoyl-CoA), encoded by PHS1.
- H2O + trans-icos-2-enoyl-CoA -> 3-hydroxyicosanoyl-CoA in the endoplasmic reticulum membrane. B-hydroxyacyl-CoA dehydratase (trans-icos-2-enoyl-CoA), encoded by PHS1.
- H+ + NADPH + trans-icos-2-enoyl-CoA -> icosanoyl-CoA + NADP(+) in the endoplasmic reticulum membrane. trans-2-enoyl-CoA reductase (n-C20:0CoA), encoded by TSC13.
- malonyl-CoA + H+ + icosanoyl-CoA -> coenzyme A + carbon dioxide + 3-oxodocosanoyl-CoA in the endoplasmic reticulum membrane. elongase II or III (3-oxodocosanoyl-CoA), encoded by ELO2.
- H+ + 3-oxodocosanoyl-CoA + NADPH -> NADP(+) + 3-hydroxydocosanoyl-CoA in the endoplasmic reticulum membrane. B-ketoacyl-CoA reductase (3-hydroxydocosanoyl-CoA), encoded by IFA38.
- 3-hydroxydocosanoyl-CoA -> H2O + trans-docos-2-enoyl-CoA in the endoplasmic reticulum membrane. B-hydroxyacyl-CoA dehydratase (trans-docos-2-enoyl-CoA), encoded by PHS1.
- H2O + trans-docos-2-enoyl-CoA -> 3-hydroxydocosanoyl-CoA in the endoplasmic reticulum membrane. B-hydroxyacyl-CoA dehydratase (trans-docos-2-enoyl-CoA), encoded by PHS1.
- H+ + NADPH + trans-docos-2-enoyl-CoA -> docosanoyl-CoA + NADP(+) in the endoplasmic reticulum membrane. trans-2-enoyl-CoA reductase (n-C22:0CoA), encoded by TSC13.
- malonyl-CoA + H+ + docosanoyl-CoA -> coenzyme A + carbon dioxide + 3-oxotetracosanoyl-CoA in the endoplasmic reticulum membrane. elongase II or III (3-oxotetracosanoyl-CoA), encoded by ELO2.
- H+ + 3-oxotetracosanoyl-CoA + NADPH -> NADP(+) + 3-hydroxytetracosanoyl-CoA in the endoplasmic reticulum membrane. B-ketoacyl-CoA reductase (3-hydroxytetracosanoyl-CoA), encoded by IFA38.
- 3-hydroxytetracosanoyl-CoA -> H2O + trans-tetracos-2-enoyl-CoA in the endoplasmic reticulum membrane. B-hydroxyacyl-CoA dehydratase (trans-tetracos-2-enoyl-CoA), encoded by PHS1.
- H2O + trans-tetracos-2-enoyl-CoA -> 3-hydroxytetracosanoyl-CoA in the endoplasmic reticulum membrane. B-hydroxyacyl-CoA dehydratase (trans-tetracos-2-enoyl-CoA), encoded by PHS1.
- H+ + NADPH + trans-tetracos-2-enoyl-CoA -> tetracosanoyl-CoA + NADP(+) in the endoplasmic reticulum membrane. trans-2-enoyl-CoA reductase (n-C24:0CoA), encoded by TSC13.
- malonyl-CoA + H+ + tetracosanoyl-CoA -> coenzyme A + carbon dioxide + 3-oxohexacosanoyl-CoA in the endoplasmic reticulum membrane. elongase III (3-oxohexacosanoyl-CoA), encoded by ELO3.
- H+ + 3-oxohexacosanoyl-CoA + NADPH -> NADP(+) + (S)-3-hydroxyhexacosanoyl-CoA in the endoplasmic reticulum membrane. B-ketoacyl-CoA reductase ((S)-3-hydroxyhexacosanoyl-CoA), encoded by IFA38.